Aminosugar metabolism in Enterococcus faecium C68
Subsystem of AGORA2 Enterococcus faecium C68, a genome-scale metabolic model of Enterococcus faecium C68, version 2.01. It holds 15 reactions and 20 genes.

reaction | equation | compartment | EC | gene rule | PMID
N-Acetylglucosamine Kinase | N-acetyl-D-glucosamine + ATP => N-acetyl-D-glucosamine 6-phosphate(2-) + ADP + proton | cytosol | 2.7.1.59 | - | -
Phosphoacetylglucosamine Mutase | N-acetyl-D-glucosamine 6-phosphate(2-) <=> N-Acetyl-D-glucosamine 1-phosphate | cytosol | 5.4.2.3 | EFXG_RS01345 or deoB | -
UDP-N-Acetylglucosamine Diphosphorylase | N-Acetyl-D-glucosamine 1-phosphate + proton + UTP => Diphosphate + UDP-N-acetyl-alpha-D-glucosamine(2-) | cytosol | 2.7.7.23 | 565664.3.1277_5_4.peg | -
UDP-N-acetylglucosamine 2-epimerase | UDP-N-acetyl-alpha-D-glucosamine(2-) <=> UDP-N-acetyl-D-mannosamine | cytosol | 5.1.3.14 | - | -
beta-1,4-N-acetylmannosaminyltransferase | UDP-N-acetyl-D-mannosamine + Undecaprenyl diphospho N-acetyl-glucosamine <=> N-Acetyl-beta-D-mannosaminyl-1,4-N-acetyl-D- glucosaminyldiphosphoundecaprenol + proton + UDP | cytosol | 2.4.1.187 | - | -
UDP-N-Acetylglucosamine 4-Epimerase | UDP-N-acetyl-alpha-D-glucosamine(2-) <=> UDP-N-acetyl-D-galactosamine(2-) | cytosol | 5.1.3.7 | WP_002289187.1 or EFXG_RS05190 or EFXG_RS09255 | -
UDP-N-acetylglucosamine 1-carboxyvinyltransferase (EC 2.5.1.7) | Phosphoenolpyruvate + UDP-N-acetyl-alpha-D-glucosamine(2-) <=> hydrogenphosphate + UDP-N-acetyl-3-O-(1-carboxyvinyl)-D-glucosamine | cytosol | 2.5.1.7 | E6A31_RS03120 or EFXG_RS11155 or WP_002289003.1 or EFXG_RS04300 | -
N-Acetylglucosamine-6-Phosphate Deacetylase | N-acetyl-D-glucosamine 6-phosphate(2-) + Water => Acetate + D-Glucosamine 6-phosphate | cytosol | 3.5.1.25 | nagA or EFXG_RS07940 | -
Glucosamine-6-Phosphate Deaminase | D-Glucosamine 6-phosphate + Water => D-Fructose 6-phosphate + Ammonium | cytosol | 3.5.99.6 | nagB or EFXG_RS13060 | -
Glutamine-Fructose-6-Phosphate Transaminase | D-Fructose 6-phosphate + L-glutamine => D-Glucosamine 6-phosphate + L-glutamate | cytosol | 2.6.1.16 | 565664.3.1855.peg | -
N-acetylmannosamine 6-phosphate epimerase | N-acetyl-D-mannosamine 6-phosphate(2-) <=> N-acetyl-D-glucosamine 6-phosphate(2-) | cytosol | 5.1.3.9 | WP_002300882.1 or EFXG_RS06320 | -
N-acetylneuraminate synthase | N-acetyl-D-mannosamine + Water + Phosphoenolpyruvate => N-acetylneuraminate + hydrogenphosphate | cytosol | 2.5.1.56, 4.1.3.19 | metK | -
N-Acetyl-D-Mannosamine Kinase | N-acetyl-D-mannosamine + ATP => N-acetyl-D-mannosamine 6-phosphate(2-) + ADP + proton | cytosol | 2.7.1.60 | EFXG_RS11135 or WP_002296582.1 | -
N-Acetylneuraminate 9-Phosphate Pyruvate-Lyase (Pyruvate-Phosphorylating) | N-acetyl-D-mannosamine 6-phosphate(2-) + Water + Phosphoenolpyruvate => N-Acetylneuraminate 9-phosphate + hydrogenphosphate | cytosol | 2.5.1.57 | metK | -
UDPglucosamine 4-epimerase | UDP-glucosamine <=> UDP-galactosamine | cytosol | - | WP_002289187.1 or EFXG_RS05190 or EFXG_RS09255 | -

Genes: EFXG_RS01345, deoB, metK, nagA, EFXG_RS07940, WP_002300882.1, EFXG_RS06320, EFXG_RS11135, WP_002296582.1, WP_002289187.1, EFXG_RS05190, EFXG_RS09255, nagB, EFXG_RS13060, 565664.3.1855.peg, E6A31_RS03120, EFXG_RS11155, WP_002289003.1, EFXG_RS04300, 565664.3.1277_5_4.peg